Organism: Mus musculus
Category: Metabolite Pathway / Metabolic

## Description
A triglyceride (TG, triacylglycerol, TAG, or triacylglyceride) is an ester derived from glycerol and three fatty acids. Triglycerides are the main constituents of body fat in humans and other animals, as well as vegetable fat. They are also present in the blood to enable the bidirectional transference of adipose fat and blood glucose from the liver, and are a major component of human skin oils. (Wikipedia) De novo biosynthesis of triglycerides is also known as the phosphatidic acid pathway, and it is mainly associated with the liver and adipose tissue. All membrane-localized enzymes are coloured dark green in the image. First, dihydroxyacetone phosphate (or glycerone phosphate) from glycolysis is used by the cytosolic enzyme glycerol-3-phosphate dehydrogenase [NAD(+)] to synthesize sn-glycerol 3-phosphate. Second, the mitochondrial outer membrane enzyme glycerol-3-phosphate acyltransferase esterifies an acyl-group to the sn-1 position of sn-glycerol 3-phosphate to form 1-acyl-sn-glycerol 3-phosphate (lysophosphatidic acid or LPA). The next three steps are localized to the endoplasmic reticulum membrane. The enzyme 1-acyl-sn-glycerol-3-phosphate acyltransferase converts LPA into phosphatidic acid (1,2-diacyl-sn-glycerol 3-phosphate) by esterifying an acyl-group to the sn-2 position of the glycerol backbone. Next, magnesium-dependent phosphatidate phosphatase catalyzes the conversion of phosphatidic acid into diacylglycerol. Last, the enzyme diacylglycerol O-acyltransferase synthesizes triacylglycerol from diacylglycerol and a fatty acyl-CoA.

## Reactions among these elements
1. Dihydroxyacetone phosphate + NADH => Glycerol 3-phosphate + NAD; enzyme: Glycerol-3-phosphate dehydrogenase [NAD(+)], cytoplasmic (Gpd1)
2. Isodocosanoyl-CoA + Glycerol 3-phosphate => Coenzyme A + LysoPA(i-22:0/0:0); enzyme: Glycerol-3-phosphate acyltransferase (Gpam)
3. LysoPA(i-22:0/0:0) + Isopentadecanoyl-CoA => Coenzyme A + PA(i-22:0/i-15:0); enzyme: 1-Acyl-sn-glycerol-3-phosphate acyltransferase (Agpat2)
4. PA(i-22:0/i-15:0) + Water => DG(i-22:0/i-15:0/0:0) + Phosphate; enzyme: Phosphatidate phosphatase (Lpin1)
5. DG(i-22:0/i-15:0/0:0) + Tetradecanoyl-CoA  => TG(i-22:0/i-15:0/14:0) + Coenzyme A; enzyme: Diacylglycerol O-acyltransferase

## Proteins
Glycerol-3-phosphate dehydrogenase [NAD(+)], cytoplasmic (Gpd1, P13707)

## Metabolites
Coenzyme A; DG(i-22:0/i-15:0/0:0); Dihydroxyacetone phosphate; Glycerol 3-phosphate; Hydrogen Ion; Isodocosanoyl-CoA; Isopentadecanoyl-CoA; LysoPA(i-22:0/0:0); NAD; NADH; PA(i-22:0/i-15:0); Phosphate; Tetradecanoyl-CoA ; TG(i-22:0/i-15:0/14:0); Water

## References
PMID 3027100, PMID 3755721, PMID 3015943, PMID 1721057, PMID 16682971, PMID 16141072, PMID 9299423, PMID 14656967, PMID 15367102, PMID 11792863, PMID 11138012, PMID 9789033

Pathway: De Novo Triacylglycerol Biosynthesis TG(i-22:0/i-15:0/14:0) (SMP0149203)